One subsystem of AGORA2 Salmonella enterica subsp enterica serovar Gallinarum str 9184, a genome-scale metabolic model of Salmonella enterica subsp enterica serovar Gallinarum str 9184, version 2.01: 12 reactions and 20 genes.

reaction | equation | compartment | EC | gene rule | PMID
galactose-6-phosphate isomerase | 6-Phospho-D-galactose ⇌ D-Tagatose 6-phosphate | cytosol | 5.3.1.26 | SEEG9184_RS20410 or WP_000151703.1 | -
Galactitol-1-phosphate dehydrogenase | Galactitol 1-phosphate + NAD+ ⇌ H+ + NADH + D-Tagatose 6-phosphate | cytosol | 1.1.1.251 | (SEEG9184_RS04495 or WP_000844178.1) or (SEEG9184_RS04495 or WP_000844178.1) | -
galactonate dehydratase | D-Galactonate → 2-Dehydro-3-deoxy-D-galactonate + H2O | cytosol | 4.2.1.6 | SEEG9184_RS00060 or SEEG9184_RS00060 | -
2-dehydro-3-deoxygalactonokinase | 2-Dehydro-3-deoxy-D-galactonate + ATP → 2-Dehydro-3-deoxy-D-galactonate 6-phosphate + ADP + H+ | cytosol | 2.7.1.58 | SEEG9184_RS00050 | -
2-dehydro-3-deoxy-6-phosphogalactonate aldolase | 2-Dehydro-3-deoxy-D-galactonate 6-phosphate ⇌ Glyceraldehyde 3-phosphate + Pyruvate | cytosol | 4.1.2.21 | SEEG9184_RS00055 or SEEG9184_RS04765 | -
Galactokinase | ATP + D-Galactose → ADP + D-galactopyranose 1-phosphate + H+ | cytosol | 2.7.1.6 | SEEG9184_RS16960 or WP_001049363.1 | -
Galactose-1-Phosphate Uridylyltransferase | D-galactopyranose 1-phosphate + H+ + UTP ⇌ Diphosphate + UDP-D-galactose(2-) | cytosol | 2.7.7.10, 2.7.7.64 | SEEG9184_RS16955 or WP_000187473.1 | -
UDPglucose 4-Epimerase | UDPglucose ⇌ UDP-D-galactose(2-) | cytosol | 5.1.3.2 | SEEG9184_RS16950 or WP_001265465.1 or SEEG9184_RS10010 | -
UDPglucose-Hexose-1-Phosphate Uridylyltransferase | D-galactopyranose 1-phosphate + UDPglucose ⇌ D-Glucose 1-phosphate + UDP-D-galactose(2-) | cytosol | 2.7.7.12 | - | -
UTP-Glucose-1-Phosphate Uridylyltransferase | D-Glucose 1-phosphate + H+ + UTP ⇌ Diphosphate + UDPglucose | cytosol | 2.7.7.9 | SEEG9184_RS09965 or SEEG9184_RS13910 or WP_000981469.1 or WP_000729450.1 | -
galactitol-1-phosphate:NAD+ oxidoreductase | Galactitol 1-phosphate + NAD+ ⇌ L-Tagatose 6-phosphate + NADH | cytosol | - | WP_000844178.1 or SEEG9184_RS04495 | -
1,4-Lactone hydroxyacylhydrolase | 1,4-Lactone + H2O ⇌ 4-Hydroxyacid + H+ | cytosol | - | WP_000560530.1 | -

Genes: SEEG9184_RS00050, SEEG9184_RS00055, SEEG9184_RS04765, SEEG9184_RS20410, WP_000151703.1, SEEG9184_RS00060, SEEG9184_RS16960, WP_001049363.1, SEEG9184_RS16955, WP_000187473.1, SEEG9184_RS09965, SEEG9184_RS13910, WP_000981469.1, WP_000729450.1, SEEG9184_RS04495, WP_000844178.1, WP_000560530.1, SEEG9184_RS16950, WP_001265465.1, SEEG9184_RS10010

Subsystem: Galactose metabolism